Butanoate metabolism in an organism or community that the file does not name
Subsystem of Model Exported from COBRA Toolbox (emilpaulitz/PCM), a genome-scale metabolic model of an organism or community that the file does not name. It holds 8 reactions and 28 genes.

- 2 Pyruvate + H+, proton -> CO2, carbon dioxide + 2-Acetolactate in the chloroplast. pyruvate:pyruvate acetaldehydetransferase (decarboxylating); (EC 2.2.1.6), encoded by LOC110879910 or LOC110879918 or LOC110911321 or lcl_NC_035438.2_prot_XP_021984147.1_3583.
- NADH + H+, proton + Butanal -> NAD+ + 1-Butanol in the chloroplast. rxn02527 (EC 1.1.1.-), encoded by lcl_NC_035434.2_prot_XP_022009851.1_100 or lcl_NC_035438.2_prot_XP_021969731.1_918 or lcl_NC_035441.2_prot_XP_035833917.1_5001 or lcl_NC_035448.2_prot_XP_022018535.1_4315 or lcl_NC_035449.2_prot_XP_035842659.1_1138. Imported from aragem model, gpr from Uniprot
- NADPH + H+, proton + Butanal -> NADP+ + 1-Butanol in the chloroplast. rxn02528 (EC 1.1.1.-), encoded by lcl_NC_035434.2_prot_XP_022009851.1_100 or lcl_NC_035438.2_prot_XP_021969731.1_918 or lcl_NC_035441.2_prot_XP_035833917.1_5001 or lcl_NC_035448.2_prot_XP_022018535.1_4315 or lcl_NC_035449.2_prot_XP_035842659.1_1138. Imported from aragem model, gpr from Uniprot
- H2O, water + NAD+ + Succinate semialdehyde -> NADH + H+, proton + Succinate in the chloroplast. succinate-semialdehyde:NAD+ oxidoreductase (EC 1.2.1.16, 1.2.1.24), encoded by Potri.016G102000 or Potri.010G174000 or Potri.008G081900. Evidence and GPR from Uniprot or BRENDA
- alpha-Ketoglutarate, 2-Oxoglutarate + H+, proton + 4-Aminobutanoate <-> Glutamate + Succinate semialdehyde in the chloroplast. 4-aminobutanoate:2-oxoglutarate aminotransferase (EC 2.6.1.19), encoded by Potri.016G018500 or Potri.006G020900. Evidence and GPR from Uniprot or BRENDA
- Glutamate + H+, proton -> CO2, carbon dioxide + 4-Aminobutanoate in the chloroplast. L-glutamate 1-carboxy-lyase (4-aminobutanoate-forming) (EC 4.1.1.15), encoded by Potri.T059300 or Potri.010G100500 or Potri.T059200 or Potri.008G141100 or Potri.004G075300 or Potri.004G075200 or Potri.012G039000. Evidence and GPR from Uniprot or BRENDA
- (S)-3-Hydroxy-3-methylglutaryl-CoA -> [FA0705] CoA 2:0 [Acetyl coenzyme A] + 4 H+, proton + Acetoacetate in the chloroplast. (S)-3-hydroxy-3-methylglutaryl-CoA acetoacetate-lyase (acetyl-CoA-forming) (EC 4.1.3.4), encoded by Potri.001G274100 or Potri.009G068600 or Potri.006G036800 or Potri.016G035100. Evidence and GPR from Uniprot or BRENDA
- H2O, water + [FA0705] CoA 2:0 [Acetyl coenzyme A] + Acetoacetyl-CoA -> CoA + (S)-3-Hydroxy-3-methylglutaryl-CoA in the chloroplast. acetyl-CoA:acetoacetyl-CoA C-acetyltransferase (thioester-hydrolysing, carboxymethyl-forming) (EC 2.3.3.10), encoded by Potri.003G120300 or Potri.001G111700 or Potri.003G120400. Evidence and GPR from Uniprot or BRENDA

Genes: LOC110879910, LOC110879918, LOC110911321, lcl_NC_035438.2_prot_XP_021984147.1_3583, lcl_NC_035434.2_prot_XP_022009851.1_100, lcl_NC_035438.2_prot_XP_021969731.1_918, lcl_NC_035441.2_prot_XP_035833917.1_5001, lcl_NC_035448.2_prot_XP_022018535.1_4315, lcl_NC_035449.2_prot_XP_035842659.1_1138, Potri.016G102000, Potri.010G174000, Potri.008G081900, Potri.001G274100, Potri.009G068600, Potri.006G036800, Potri.016G035100, Potri.003G120300, Potri.001G111700, Potri.003G120400, Potri.016G018500, Potri.006G020900, Potri.T059300, Potri.010G100500, Potri.T059200, Potri.008G141100, Potri.004G075300, Potri.004G075200, Potri.012G039000